Cardiolipin Biosynthesis CL(a-13:0/14:0/i-15:0/21:0) (SMP0230775)

Organism: Homo sapiens
Category: Metabolite Pathway / Metabolic

Description:
Cardiolipin (CL) is an important component of the inner mitochondrial membrane where it constitutes about 20% of the total lipid composition. It is essential for the optimal function of numerous enzymes that are involved in mitochondrial energy metabolism (Wikipedia). Cardiolipin biosynthesis occurs mainly in the mitochondria, but there also exists an alternative synthesis route for CDP-diacylglycerol that takes place in the endoplasmic reticulum. This second route may supplement this pathway. All membrane-localized enzymes are coloured dark green in the image. First, dihydroxyacetone phosphate (or glycerone phosphate) from glycolysis is used by the cytosolic enzyme glycerol-3-phosphate dehydrogenase [NAD(+)] to synthesize sn-glycerol 3-phosphate. Second, the mitochondrial outer membrane enzyme glycerol-3-phosphate acyltransferase esterifies an acyl-group to the sn-1 position of sn-glycerol 3-phosphate to form 1-acyl-sn-glycerol 3-phosphate (lysophosphatidic acid or LPA). Third, the enzyme 1-acyl-sn-glycerol-3-phosphate acyltransferase converts LPA into phosphatidic acid (PA or 1,2-diacyl-sn-glycerol 3-phosphate) by esterifying an acyl-group to the sn-2 position of the glycerol backbone. PA is then transferred to the inner mitochondrial membrane to continue cardiolipin synthesis. Fourth, magnesium-dependent phosphatidate cytidylyltransferase catalyzes the conversion of PA into CDP-diacylglycerol. Fifth, CDP-diacylglycerol--glycerol-3-phosphate 3-phosphatidyltransferase synthesizes phosphatidylglycerophosphate (PGP). Sixth, phosphatidylglycerophosphatase and protein-tyrosine phosphatase dephosphorylates PGP to form phosphatidylglycerol (PG). Last, cardiolipin synthase catalyzes the synthesis of cardiolipin by transferring a phosphatidyl group from a second CDP-diacylglycerol to PG. It requires a divalent metal cation cofactor.

Reactions among these elements:
1. Dihydroxyacetone phosphate + NADH => Glycerol 3-phosphate + NAD; catalyst: Glycerol-3-phosphate dehydrogenase [NAD(+)], cytoplasmic (GPD1)
2. Anteisotridecanoyl-CoA + Glycerol 3-phosphate => Coenzyme A + LysoPA(a-13:0/0:0); catalyst: Glycerol-3-phosphate acyltransferase (GPAM)

Proteins:
Glycerol-3-phosphate dehydrogenase [NAD(+)], cytoplasmic (GPD1, P21695); 1-Acyl-sn-glycerol-3-phosphate acyltransferase epsilon (AGPAT5, Q9NUQ2); Phosphatidate cytidylyltransferase 2 (CDS2, O95674); CDP-diacylglycerol--glycerol-3-phosphate 3-phosphatidyltransferase, mitochondrial (PGS1, Q32NB8); Phosphatidylglycerophosphatase and protein-tyrosine phosphatase 1 (PTPMT1, Q8WUK0); Cardiolipin synthase (CRLS1, Q9UJA2); Glycerol-3-phosphate acyltransferase

Genes in the diagram:
GPAM

Metabolites:
Anteisotridecanoyl-CoA; Coenzyme A; Cytidine monophosphate; Cytidine triphosphate; Dihydroxyacetone phosphate; Glycerol 3-phosphate; Hydrogen Ion; LysoPA(a-13:0/0:0); NAD; NADH; PG(16:0/16:0); Phosphate; Pyrophosphate; Tetradecanoyl-CoA ; Water

References:
PMID 16678169, PMID 21173190, PMID 22409430, PMID 18238778, PMID 24549054, PMID 7772607, PMID 14702039, PMID 17974005